Sulfur cycle - Sulfuriroseicoccus oceanibius
KEGG pathway soa01320
Organism: Sulfuriroseicoccus oceanibius (Prokaryotes > Bacteria > Verrucomicrobiota > Sulfuriroseicoccus)
Projected from a reference pathway through KEGG orthologs, so not all of it need apply to this organism.
Class: Pathway map

Assimilatory sulfate reduction, sulfate => H2S (module M00176, complete in this genome)
Step 1: Sulfate => Adenylyl sulfate. ATP + Sulfate <=> Diphosphate + Adenylyl sulfate (R00529, EC 2.7.7.4). Catalysed by sulfate adenylyltransferase subunit 1: cysN (G3M56_002305); sulfate adenylyltransferase subunit 2: cysD (G3M56_002300).
Step 2: Adenylyl sulfate => 3'-Phosphoadenylyl sulfate. ATP + Adenylyl sulfate <=> ADP + 3'-Phosphoadenylyl sulfate (R00509, EC 2.7.1.25). Catalysed by adenylylsulfate kinase: cysC (G3M56_002295).
Step 3: 3'-Phosphoadenylyl sulfate => Sulfite. Thioredoxin + 3'-Phosphoadenylyl sulfate <=> Thioredoxin disulfide + Sulfite + Adenosine 3',5'-bisphosphate (R02021, EC 1.8.4.8). Catalysed by phosphoadenosine phosphosulfate reductase: G3M56_006330.
Step 4: Sulfite => Hydrogen sulfide. Hydrogen sulfide + 3 NADP+ + 3 H2O <=> Sulfite + 3 NADPH + 3 H+ (R00858, EC 1.8.1.2). Catalysed by sulfite reductase (NADPH) flavoprotein alpha-component: G3M56_000850; sulfite reductase (NADPH) hemoprotein beta-component: G3M56_006335.

Further reactions
- Hydrogen sulfide => L-Cysteine. O-Acetyl-L-serine + Hydrogen sulfide <=> L-Cysteine + Acetate (R00897, EC 2.5.1.47). Catalysed by cysteine synthase: G3M56_002110, cysK (G3M56_006325).

Modules complete in this genome
- Cysteine biosynthesis, serine => cysteine (M00021)
- Assimilatory sulfate reduction, sulfate => H2S (M00176)
